AGORA2 Pseudomonas stutzeri ATCC 14405 CCUG 16156: genome-scale metabolic model of Pseudomonas stutzeri ATCC 14405 CCUG 16156 (version 2.01)
AGORA2 reconstructs the metabolism of human-associated microbes: drafts from KBase/ModelSEED refined with the DEMETER pipeline (Heinken et al. 2023, PMID 36658342).

The model has 1528 reactions, 1299 metabolites and 899 genes. Metabolites by compartment: cytoplasm 1033, extracellular 133, periplasm 133.
Reactions are grouped by the subsystem they have in other AGORA2 strains.

Subsystems (reactions, genes):
- Transport, periplasmatic: 275, 0
- Glycerophospholipid metabolism: 181, 28
- Exchange/demand reaction: 148, 108
- Fatty acid synthesis: 126, 20
- Nucleotide interconversion: 61, 36
- Valine, leucine, and isoleucine metabolism: 39, 38
- Vitamin B12 metabolism: 32, 32
- Lipopolysaccharide biosynthesis: 30, 18
- Arginine and proline metabolism: 29, 34
- Glycolysis/gluconeogenesis: 27, 36
- Folate metabolism: 24, 21
- Citric acid cycle: 23, 24
- Cell wall biosynthesis: 23, 24
- Pentose phosphate pathway: 22, 26
- Ubiquinone and other terpenoid-quinone biosynthesis: 20, 9
- Methionine and cysteine metabolism: 20, 23
- Respiration: 19, 17
- Peptide metabolism: 18, 4
- Glycine, serine, alanine, and threonine metabolism: 18, 30
- Terpenoid backbone biosynthesis: 18, 10
- Starch and sucrose metabolism: 16, 15
- NAD metabolism: 16, 16
- Biotin metabolism: 15, 7
- Phenylalanine metabolism: 14, 23
- Pyruvate metabolism: 13, 24
- Thiamine metabolism: 13, 14
- Vitamin B2 metabolism: 13, 12
- Histidine metabolism: 13, 15
- Purine catabolism: 12, 13
- CoA synthesis: 12, 11
- Purine synthesis: 12, 12
- Nitrogen metabolism: 12, 8
- Glyoxylate and dicarboxylate metabolism: 12, 22
- Glutamate metabolism: 11, 15
- Pyrimidine catabolism: 11, 7
- Vitamin B6 metabolism: 10, 15
- Alanine and aspartate metabolism: 10, 19
- Lysine metabolism: 9, 9
- Tryptophan metabolism: 9, 14
- Fatty acid oxidation: 9, 8
- Pyrimidine synthesis: 9, 18
- Heme synthesis: 9, 9
- Fructose and mannose metabolism: 9, 9
- Glutathione metabolism: 8, 12
- Propanoate metabolism: 8, 11
- Aminosugar metabolism: 7, 10
- Butanoate metabolism: 6, 9
- Urea cycle: 6, 8
- Sulfur metabolism: 6, 9
- Unassigned: 6, 6
- Tyrosine metabolism: 5, 14
- Beta-alanine metabolism: 5, 6
- Nucleotide salvage pathway: 4, 4
- Drug metabolism: 4, 1
- Ascorbate and aldarate metabolism: 4, 4
- Tetrahydrobiopterin metabolism: 4, 4
- Cholesterol metabolism: 4, 3
- Pentose and glucuronate interconversions: 3, 3
- Others: 3, 8
- Inositol phosphate metabolism: 3, 2
- ROS detoxification: 3, 10
- Transport, extracellular: 2, 4
- Nucleotide sugar metabolism: 2, 2
- Galactose metabolism: 2, 5
- tRNA Charging: 2, 2
- Carbon fixation pathways in prokaryotes: 1, 3
- Aminobenzoate degradation: 1, 1
- Benzoate degradation: 1, 2
- Miscellaneous: 1, 2
- Biosynthesis of siderophore group nonribosomal peptides: 1, 3
- Squalene and cholesterol synthesis: 1, 1
- Oxidative phosphorylation: 1, 1
- Selenoamino acid metabolism: 1, 1
- Reactions with no subsystem: 1, 0